model_delbrueckii_curado (saranicolesousa/S4WC): Tryptophan metabolism
Organism: an organism or community that the file does not name
10 reactions and 12 genes.
The model file names no subsystems; reactions are grouped by the subsystem or pathway that their identifiers have in BiGG, VMH, KEGG or MetaCyc, so a group may be only a fragment of its pathway.

- dioxygen + L-tryptophan zwitterion -> N-formyl-L-kynurenine zwitterion in the cytosol. L-tryptophan:oxygen 2.3-oxidoreductase (decyclizing) (1.13.11.11|1.13.11.52), encoded by CCE91197.
- N-formyl-L-kynurenine zwitterion + H2O -> L-kynurenine + formate + H+ in the cytosol. N-Formyl-L-kynurenine amidohydrolase (3.5.1.9), encoded by CCE89730.
- L-kynurenine + H+ + NADPH(4-) + dioxygen -> H2O + 3-hydroxy-L-kynurenine + NADP(3-) in the cytosol. L-Kynurenine.NADPH:oxygen oxidoreductase (3-hydroxylating) (1.14.13.9), encoded by CCE91181.
- H2O + 3-hydroxy-L-kynurenine -> 3-hydroxyanthranilate + L-alanine zwitterion + H+ in the cytosol. 3-Hydroxy-L-kynurenine hydrolase (3.7.1.3), encoded by CCE93352.
- 3-hydroxyanthranilate + dioxygen -> aminocarboxymuconate semialdehyde + H+ in the cytosol. 3-Hydroxyanthranilate:oxygen 3.4-oxidoreductase (decyclizing) (1.13.11.6), encoded by CCE92744.
- aminocarboxymuconate semialdehyde -> H2O + quinolinate(2-) in the cytosol. aminocarboxymuconate semialdehyde  conversion, no gene assigned.
- L-kynurenine + H2O -> L-alanine zwitterion + anthranilate + H+ in the cytosol. L-Kynurenine hydrolase (3.7.1.3), encoded by CCE93352.
- 2-oxoglutarate + L-tryptophan zwitterion -> L-glutamate + 3-(indol-3-yl)pyruvate in the cytosol. L-Tryptophan:2-oxoglutarate aminotransferase (2.6.1.27), encoded by CCE92163.
- indol-3-ylacetaldehyde + H2O + NAD(1-) -> indole-3-acetate + 2 H+ + NADH(2-) in the cytosol. Indole-3-acetaldehyde:NAD+ oxidoreductase (1.2.1.3), encoded by CCE89546 or CCE94304 or CCE94042.
- Indole-3-acetamide + H2O -> indole-3-acetate + ammonium in the cytosol. Indole-3-acetamide amidohydrolase (3.5.1.4), encoded by CCE90138 or CCE90297 or CCE91908.